# Metabolic pathways - Sphingomonas sp. KC8 (part 3 of 8)
KEGG pathway spkc01100
Organism: Sphingomonas sp. KC8 (Prokaryotes > Bacteria > Alphaproteobacteria > Sphingomonas)
Projected from a reference pathway through KEGG orthologs, so not all of it need apply to this organism.

Coenzyme A biosynthesis, pantothenate => CoA (module M00120, complete in this genome):
2. D-4'-Phosphopantothenate <=> (R)-4'-Phosphopantothenoyl-L-cysteine. CTP + D-4'-Phosphopantothenate + L-Cysteine <=> CMP + Diphosphate + (R)-4'-Phosphopantothenoyl-L-cysteine (R04231, EC 6.3.2.5). Catalysed by phosphopantothenoylcysteine decarboxylase / phosphopantothenate---cysteine ligase: KC8_20060.
3. (R)-4'-Phosphopantothenoyl-L-cysteine <=> Pantetheine 4'-phosphate. (R)-4'-Phosphopantothenoyl-L-cysteine <=> Pantetheine 4'-phosphate + CO2 (R03269, EC 4.1.1.36). Catalysed by phosphopantothenoylcysteine decarboxylase / phosphopantothenate---cysteine ligase: KC8_20060.
4. Pantetheine 4'-phosphate <=> Dephospho-CoA. ATP + Pantetheine 4'-phosphate <=> Diphosphate + Dephospho-CoA (R03035, EC 2.7.7.3). Catalysed by pantetheine-phosphate adenylyltransferase: KC8_19795.
5. Dephospho-CoA <=> CoA. ATP + Dephospho-CoA <=> ADP + CoA (R00130, EC 2.7.1.24). Catalysed by dephospho-CoA kinase: KC8_12650.

Biotin biosynthesis, pimeloyl-ACP/CoA => biotin (module M00123, complete in this genome):
1. Pimeloyl-[acyl-carrier protein] <=> 8-Amino-7-oxononanoate. Pimeloyl-[acyl-carrier protein] + L-Alanine <=> 8-Amino-7-oxononanoate + Acyl-carrier protein + CO2 (R10124, EC 2.3.1.47). Catalysed by 8-amino-7-oxononanoate synthase: KC8_16275.
2. New starting compound: Pimeloyl-CoA <=> 8-Amino-7-oxononanoate. Pimeloyl-CoA + L-Alanine <=> 8-Amino-7-oxononanoate + CoA + CO2 (R03210, EC 2.3.1.47). Catalysed by 8-amino-7-oxononanoate synthase: KC8_16275.
3. 8-Amino-7-oxononanoate <=> 7,8-Diaminononanoate. S-Adenosyl-L-methionine + 8-Amino-7-oxononanoate <=> S-Adenosyl-4-methylthio-2-oxobutanoate + 7,8-Diaminononanoate (R03231, EC 2.6.1.62). Catalysed by adenosylmethionine---8-amino-7-oxononanoate aminotransferase: KC8_16260.
4. 7,8-Diaminononanoate <=> Dethiobiotin. ATP + 7,8-Diaminononanoate + CO2 <=> ADP + Orthophosphate + Dethiobiotin (R03182, EC 6.3.3.3). Catalysed by dethiobiotin synthetase: KC8_16265.
5. Dethiobiotin <=> Biotin. Dethiobiotin + Sulfur donor + 2 S-Adenosyl-L-methionine + 2 e- + 2 H+ <=> Biotin + 2 L-Methionine + 2 5'-Deoxyadenosine (R01078, EC 2.8.1.6). Catalysed by biotin synthase: KC8_14095.

Molybdenum cofactor biosynthesis, GTP => molybdenum cofactor (module M00880, complete in this genome):
1. GTP <=> (8S)-3',8-Cyclo-7,8-dihydroguanosine 5'-triphosphate. GTP + S-Adenosyl-L-methionine + Reduced acceptor <=> (8S)-3',8-Cyclo-7,8-dihydroguanosine 5'-triphosphate + 5'-Deoxyadenosine + L-Methionine + Acceptor (R09394, EC 4.1.99.22). Catalysed by GTP 3',8-cyclase: KC8_16380.
2. (8S)-3',8-Cyclo-7,8-dihydroguanosine 5'-triphosphate <=> Precursor Z. (8S)-3',8-Cyclo-7,8-dihydroguanosine 5'-triphosphate + H2O <=> Precursor Z + Diphosphate (R11372, EC 4.6.1.17). Catalysed by cyclic pyranopterin monophosphate synthase: KC8_00335.
3. Precursor Z <=> Molybdopterin. Precursor Z + 2 Thiocarboxy-[sulfur-carrier protein] <=> Molybdopterin + 2 Sulfur-carrier protein (R09395, EC 2.8.1.12). Catalysed by molybdopterin synthase catalytic subunit: KC8_04495.
4. Molybdopterin <=> Adenylated molybdopterin. ATP + Molybdopterin <=> Diphosphate + Adenylated molybdopterin (R09726, EC 2.7.7.75). Catalysed by molybdopterin adenylyltransferase: KC8_05575.
5. Adenylated molybdopterin <=> Molybdoenzyme molybdenum cofactor. Adenylated molybdopterin + Molybdate <=> Molybdoenzyme molybdenum cofactor + AMP + H2O (R09735, EC 2.10.1.1). Catalysed by molybdopterin molybdotransferase: KC8_00330.

Adenine ribonucleotide biosynthesis, IMP => ADP,ATP (module M00049, complete in this genome):
1. IMP <=> N6-(1,2-Dicarboxyethyl)-AMP. GTP + IMP + L-Aspartate <=> GDP + Orthophosphate + N6-(1,2-Dicarboxyethyl)-AMP (R01135, EC 6.3.4.4). Catalysed by adenylosuccinate synthase: KC8_18685.
2. N6-(1,2-Dicarboxyethyl)-AMP <=> AMP. N6-(1,2-Dicarboxyethyl)-AMP <=> Fumarate + AMP (R01083, EC 4.3.2.2). Catalysed by adenylosuccinate lyase: KC8_02660.
3. AMP <=> ADP. ATP + AMP <=> 2 ADP (R00127, EC 2.7.4.3). Catalysed by adenylate kinase: KC8_13930, KC8_15585.
4. ADP <=> ATP. ATP + NDP <=> ADP + Nucleoside triphosphate (R00331, EC 2.7.4.6). Catalysed by nucleoside-diphosphate kinase: KC8_04890.

Glycine cleavage system (module M00621, complete in this genome):
1. Glycine + Lipoylprotein <=> [Protein]-S8-aminomethyldihydrolipoyllysine + CO2 (R03425, EC 1.4.4.2). Catalysed by glycine cleavage system P protein (glycine dehydrogenase) subunit 1: KC8_02800; glycine cleavage system P protein (glycine dehydrogenase) subunit 2: KC8_02795.
2. [Protein]-S8-aminomethyldihydrolipoyllysine + Tetrahydrofolate <=> Dihydrolipoylprotein + 5,10-Methylenetetrahydrofolate + Ammonia (R04125, EC 2.1.2.10). Catalysed by glycine cleavage system T protein (aminomethyltransferase): KC8_02815.
3. Dihydrolipoylprotein <=> Lipoylprotein. Dihydrolipoylprotein + NAD+ <=> Lipoylprotein + NADH + H+ (R03815, EC 1.8.1.4). Catalysed by dihydrolipoyl dehydrogenase: KC8_15430, KC8_18010.
4. From the substrate of step 2: Glycine + Tetrahydrofolate <=> Ammonia + 5,10-Methylenetetrahydrofolate. Glycine + Tetrahydrofolate + NAD+ <=> 5,10-Methylenetetrahydrofolate + Ammonia + CO2 + NADH + H+ (R01221, EC 1.4.1.27). Catalysed by glycine cleavage system P protein (glycine dehydrogenase) subunit 1: KC8_02800; glycine cleavage system P protein (glycine dehydrogenase) subunit 2: KC8_02795; dihydrolipoyl dehydrogenase: KC8_15430, KC8_18010; glycine cleavage system T protein (aminomethyltransferase): KC8_02815; glycine cleavage system H protein: KC8_02810.

Leucine biosynthesis, 2-oxoisovalerate => 2-oxoisocaproate (module M00432, complete in this genome):
1. 3-Methyl-2-oxobutanoic acid + Acetyl-CoA <=> alpha-Isopropylmalate. alpha-Isopropylmalate + CoA <=> Acetyl-CoA + 3-Methyl-2-oxobutanoic acid + H2O (R01213, EC 2.3.3.13). Catalysed by 2-isopropylmalate synthase: KC8_07505.
2. alpha-Isopropylmalate => (2R,3S)-3-Isopropylmalate. alpha-Isopropylmalate <=> 2-Isopropylmaleate + H2O (R03968, EC 4.2.1.33). Catalysed by 3-isopropylmalate/(R)-2-methylmalate dehydratase large subunit: KC8_18320; 3-isopropylmalate/(R)-2-methylmalate dehydratase small subunit: KC8_18330. Then: (2R,3S)-3-Isopropylmalate <=> 2-Isopropylmaleate + H2O (R04001, EC 4.2.1.33). Catalysed by 3-isopropylmalate/(R)-2-methylmalate dehydratase large subunit: KC8_18320; 3-isopropylmalate/(R)-2-methylmalate dehydratase small subunit: KC8_18330.
3. (2R,3S)-3-Isopropylmalate <=> 4-Methyl-2-oxopentanoate. (2R,3S)-3-Isopropylmalate + NAD+ <=> (2S)-2-Isopropyl-3-oxosuccinate + NADH + H+ (R04426, EC 1.1.1.85). Catalysed by 3-isopropylmalate dehydrogenase: KC8_07940. Then: 4-Methyl-2-oxopentanoate + CO2 <=> (2S)-2-Isopropyl-3-oxosuccinate (R01652). Non-enzymatic.

Fatty acid biosynthesis, initiation (module M00082, complete in this genome):
1. Acetyl-CoA <=> Malonyl-CoA. ATP + Acetyl-CoA + HCO3- <=> ADP + Orthophosphate + Malonyl-CoA (R00742, EC 6.4.1.2). Catalysed by acetyl-CoA carboxylase, biotin carboxylase subunit: KC8_07095; acetyl-CoA carboxylase carboxyl transferase subunit alpha: KC8_04465; acetyl-CoA carboxylase carboxyl transferase subunit beta: KC8_03505; acetyl-CoA carboxylase biotin carboxyl carrier protein: KC8_07090; acetyl-CoA/propionyl-CoA/long-chain acyl-CoA carboxylase, biotin carboxylase, biotin carboxyl carrier protein: KC8_01910.
2. Malonyl-CoA <=> Malonyl-[acyl-carrier protein]. Malonyl-CoA + Acyl-carrier protein <=> CoA + Malonyl-[acyl-carrier protein] (R01626, EC 2.3.1.39). Catalysed by [acyl-carrier-protein] S-malonyltransferase: KC8_03420.
3. From the substrate of step 1: Acetyl-CoA <=> Acetyl-[acyl-carrier protein]. Reaction R01624. No gene is listed for this step.
4. Acetyl-[acyl-carrier protein] + Malonyl-[acyl-carrier protein] <=> Acetoacetyl-[acp]. Reaction R04355 (KC8_03405), as in step 1 of module M00083.
* Alternative to steps 3-4: Acetyl-CoA + Malonyl-[acyl-carrier protein] <=> Acetoacetyl-[acp]. Acetyl-CoA + Malonyl-[acyl-carrier protein] <=> Acetoacetyl-[acp] + CoA + CO2 (R10707, EC 2.3.1.180). Catalysed by 3-oxoacyl-[acyl-carrier-protein] synthase III: KC8_15130.

dTDP-L-Rha biosynthesis, Glc-1P => dTDP-L-Rha (module M00793, complete in this genome):
1. D-Glucose 1-phosphate <=> dTDP-glucose. dTTP + D-Glucose 1-phosphate <=> Diphosphate + dTDP-glucose (R02328, EC 2.7.7.24). Catalysed by glucose-1-phosphate thymidylyltransferase: KC8_08475, KC8_14020.
2. dTDP-glucose <=> dTDP-4-oxo-6-deoxy-D-glucose. dTDP-glucose <=> dTDP-4-oxo-6-deoxy-D-glucose + H2O (R06513, EC 4.2.1.46). Catalysed by dTDP-glucose 4,6-dehydratase: KC8_14010.
3. dTDP-4-oxo-6-deoxy-D-glucose <=> dTDP-4-dehydro-beta-L-rhamnose (R06514, EC 5.1.3.13). Catalysed by dTDP-4-dehydrorhamnose 3,5-epimerase: KC8_14005.
4. dTDP-4-dehydro-beta-L-rhamnose <=> dTDP-L-rhamnose. dTDP-L-rhamnose + NADP+ <=> dTDP-4-dehydro-beta-L-rhamnose + NADPH + H+ (R02777, EC 1.1.1.133). Catalysed by dTDP-4-dehydrorhamnose reductase: KC8_14015.

Lipoic acid biosynthesis, plants and bacteria, octanoyl-ACP => dihydrolipoyl-E2/H (module M00881, complete in this genome):
1. Octanoyl-[acp] <=> [Lipoyl-carrier protein E2]-N6-octanoyl-L-lysine. Octanoyl-[acp] + Lipoyl-carrier protein E2 <=> [Lipoyl-carrier protein E2]-N6-octanoyl-L-lysine + Acyl-carrier protein (R12427, EC 2.3.1.181). Catalysed by lipoyl(octanoyl) transferase: KC8_07795.
2. [Lipoyl-carrier protein E2]-N6-octanoyl-L-lysine <=> Enzyme N6-(dihydrolipoyl)lysine. [Lipoyl-carrier protein E2]-N6-octanoyl-L-lysine + [Fe-S] cluster scaffold protein carrying a [4Fe-4S]2+ cluster + 2 S-Adenosyl-L-methionine + 2 Reduced [2Fe-2S] ferredoxin + 8 H+ <=> Enzyme N6-(dihydrolipoyl)lysine + [Fe-S] cluster scaffold protein + 2 Hydrogen sulfide + 4 Fe2+ + 2 L-Methionine + 2 5'-Deoxyadenosine + 2 Oxidized [2Fe-2S] ferredoxin (R12423, EC 2.8.1.8). Catalysed by lipoyl synthase: KC8_02595.
3. From the substrate of step 1: Octanoyl-[acp] <=> [Glycine cleavage system H]-N6-octanoyl-L-lysine. Octanoyl-[acp] + Glycine cleavage system H <=> [Glycine cleavage system H]-N6-octanoyl-L-lysine + Acyl-carrier protein (R12428, EC 2.3.1.181). Catalysed by lipoyl(octanoyl) transferase: KC8_07795.
4. [Glycine cleavage system H]-N6-octanoyl-L-lysine <=> Dihydrolipoylprotein. [Glycine cleavage system H]-N6-octanoyl-L-lysine + [Fe-S] cluster scaffold protein carrying a [4Fe-4S]2+ cluster + 2 S-Adenosyl-L-methionine + 2 Reduced [2Fe-2S] ferredoxin + 8 H+ <=> Dihydrolipoylprotein + [Fe-S] cluster scaffold protein + 2 Hydrogen sulfide + 4 Fe2+ + 2 L-Methionine + 2 5'-Deoxyadenosine + 2 Oxidized [2Fe-2S] ferredoxin (R12424, EC 2.8.1.8). Catalysed by lipoyl synthase: KC8_02595.

Zeaxanthin biosynthesis, lycopene => beta-carotene => zeaxanthin (module M01045, complete in this genome):
1. Lycopene <=> gamma-Carotene (R05341, EC 5.5.1.19). Catalysed by lycopene beta-cyclase: KC8_11305.
2. gamma-Carotene <=> beta-Carotene (R03824, EC 5.5.1.19). Catalysed by lycopene beta-cyclase: KC8_11305.
3. beta-Carotene => beta-Cryptoxanthin. beta-Carotene + 2 Reduced ferredoxin + H+ + Oxygen <=> beta-Cryptoxanthin + 2 Oxidized ferredoxin + H2O (R07558, EC 1.14.15.24). Catalysed by beta-carotene 3-hydroxylase: KC8_14900.
4. beta-Cryptoxanthin => Zeaxanthin. beta-Cryptoxanthin + 2 Reduced ferredoxin + H+ + Oxygen <=> Zeaxanthin + 2 Oxidized ferredoxin + H2O (R07559, EC 1.14.15.24). Catalysed by beta-carotene 3-hydroxylase: KC8_14900.

Serine biosynthesis, glycerate-3P => serine (module M00020, complete in this genome):
1. 3-Phospho-D-glycerate <=> 3-Phosphonooxypyruvate. 3-Phospho-D-glycerate + NAD+ <=> 3-Phosphonooxypyruvate + NADH + H+ (R01513, EC 1.1.1.95). Catalysed by D-3-phosphoglycerate dehydrogenase / 2-oxoglutarate reductase: KC8_18695.
2. 3-Phosphonooxypyruvate <=> O-Phospho-L-serine. O-Phospho-L-serine + 2-Oxoglutarate <=> 3-Phosphonooxypyruvate + L-Glutamate (R04173, EC 2.6.1.52). Catalysed by phosphoserine aminotransferase: KC8_18700.
3. O-Phospho-L-serine <=> L-Serine. O-Phospho-L-serine + H2O <=> L-Serine + Orthophosphate (R00582, EC 3.1.3.3). Catalysed by phosphoserine phosphatase: KC8_08765.

Proline biosynthesis, glutamate => proline (module M00015, complete in this genome):
1. L-Glutamate <=> L-Glutamyl 5-phosphate. ATP + L-Glutamate <=> ADP + L-Glutamyl 5-phosphate (R00239, EC 2.7.2.11). Catalysed by glutamate 5-kinase: KC8_18280.
2. L-Glutamyl 5-phosphate <=> L-Glutamate 5-semialdehyde. L-Glutamate 5-semialdehyde + Orthophosphate + NADP+ <=> L-Glutamyl 5-phosphate + NADPH + H+ (R03313, EC 1.2.1.41). Catalysed by glutamate-5-semialdehyde dehydrogenase: KC8_07615.
3. L-Glutamate 5-semialdehyde <=> (S)-1-Pyrroline-5-carboxylate. L-Glutamate 5-semialdehyde <=> (S)-1-Pyrroline-5-carboxylate + H2O (R03314). Non-enzymatic.
4. (S)-1-Pyrroline-5-carboxylate <=> L-Proline. L-Proline + NADP+ <=> (S)-1-Pyrroline-5-carboxylate + NADPH + H+ (R01251, EC 1.5.1.2). Catalysed by pyrroline-5-carboxylate reductase: KC8_08795.

Propanoyl-CoA metabolism, propanoyl-CoA => succinyl-CoA (module M00741, complete in this genome):
1. Propanoyl-CoA <=> (S)-Methylmalonyl-CoA. ATP + Propanoyl-CoA + HCO3- <=> ADP + Orthophosphate + (S)-Methylmalonyl-CoA (R01859, EC 6.4.1.3). Catalysed by propionyl-CoA carboxylase alpha subunit: KC8_14085; propionyl-CoA carboxylase beta subunit: KC8_14115; acetyl-CoA/propionyl-CoA/long-chain acyl-CoA carboxylase, biotin carboxylase, biotin carboxyl carrier protein: KC8_01910.
2. (S)-Methylmalonyl-CoA <=> (R)-Methylmalonyl-CoA. (R)-Methylmalonyl-CoA <=> (S)-Methylmalonyl-CoA (R02765, EC 5.1.99.1). Catalysed by methylmalonyl-CoA/ethylmalonyl-CoA epimerase: KC8_05295, KC8_06365, KC8_14110.
3. (R)-Methylmalonyl-CoA <=> Succinyl-CoA (R00833, EC 5.4.99.2). Catalysed by methylmalonyl-CoA mutase: KC8_14100.

UDP-Glc biosynthesis, Glc => UDP-Glc (module M00549, complete in this genome):
1. alpha-D-Glucose <=> alpha-D-Glucose 6-phosphate. ATP + alpha-D-Glucose <=> ADP + alpha-D-Glucose 6-phosphate (R01786, EC 2.7.1.2). Catalysed by glucokinase: KC8_14700.
2. alpha-D-Glucose 6-phosphate <=> D-Glucose 1-phosphate. D-Glucose 1-phosphate <=> alpha-D-Glucose 6-phosphate (R00959, EC 5.4.2.2). Catalysed by phosphoglucomutase: KC8_01385.
3. D-Glucose 1-phosphate <=> UDP-glucose. UTP + D-Glucose 1-phosphate <=> Diphosphate + UDP-glucose (R00289, EC 2.7.7.9). Catalysed by UTP--glucose-1-phosphate uridylyltransferase: KC8_13025.

Assimilatory nitrate reduction, nitrate => ammonia (module M00531, complete in this genome):
1. Nitrate <=> Nitrite. Nitrite + Acceptor + H2O <=> Nitrate + Reduced acceptor (R00798, EC 1.7.99.-). Catalysed by assimilatory nitrate reductase catalytic subunit: KC8_01325.
2. Nitrite <=> Ammonia. Ammonia + 3 NAD+ + 2 H2O <=> Nitrite + 3 NADH + 3 H+ (R00787, EC 1.7.1.4). Catalysed by nitrite reductase [NAD(P)H] small subunit: KC8_01320; nitrite reductase [NAD(P)H] large subunit: KC8_01315. Alternatively: Ammonia + 3 NADP+ + 2 H2O <=> Nitrite + 3 NADPH + 3 H+ (R00789, EC 1.7.1.4). Catalysed by nitrite reductase [NAD(P)H] small subunit: KC8_01320; nitrite reductase [NAD(P)H] large subunit: KC8_01315.

Pyruvate oxidation, pyruvate => acetyl-CoA (module M00307, complete in this genome):
1. Pyruvate + Thiamin diphosphate => 2-(alpha-Hydroxyethyl)thiamine diphosphate. Pyruvate + Thiamin diphosphate <=> 2-(alpha-Hydroxyethyl)thiamine diphosphate + CO2 (R00014, EC 1.2.4.1, 2.2.1.6). Catalysed by pyruvate dehydrogenase E1 component subunit alpha: KC8_08665; pyruvate dehydrogenase E1 component subunit beta: KC8_08660; acetolactate synthase I/II/III large subunit: KC8_03080, KC8_06835, KC8_08115, KC8_08775, KC8_11495; acetolactate synthase I/III small subunit: KC8_08780.
2. 2-(alpha-Hydroxyethyl)thiamine diphosphate + Enzyme N6-(lipoyl)lysine <=> [Dihydrolipoyllysine-residue acetyltransferase] S-acetyldihydrolipoyllysine + Thiamin diphosphate (R03270, EC 1.2.4.1). Catalysed by pyruvate dehydrogenase E1 component subunit alpha: KC8_08665; pyruvate dehydrogenase E1 component subunit beta: KC8_08660.
3. [Dihydrolipoyllysine-residue acetyltransferase] S-acetyldihydrolipoyllysine => Acetyl-CoA + Enzyme N6-(dihydrolipoyl)lysine. Acetyl-CoA + Enzyme N6-(dihydrolipoyl)lysine <=> CoA + [Dihydrolipoyllysine-residue acetyltransferase] S-acetyldihydrolipoyllysine (R02569, EC 2.3.1.12). Catalysed by pyruvate dehydrogenase E2 component (dihydrolipoyllysine-residue acetyltransferase): KC8_15420.
* Alternative to steps 1-3: Pyruvate <=> Acetyl-CoA. Pyruvate + CoA + NAD+ <=> Acetyl-CoA + CO2 + NADH + H+ (R00209, EC 1.2.1.104). Catalysed by pyruvate dehydrogenase E1 component subunit alpha: KC8_08665; pyruvate dehydrogenase E1 component subunit beta: KC8_08660; dihydrolipoyl dehydrogenase: KC8_15430, KC8_18010; pyruvate dehydrogenase E2 component (dihydrolipoyllysine-residue acetyltransferase): KC8_15420. Alternatively: 2 Reduced ferredoxin + Acetyl-CoA + CO2 + 2 H+ <=> 2 Oxidized ferredoxin + Pyruvate + CoA (R01196, EC 1.2.7.11). Catalysed by 2-oxoglutarate/2-oxoacid ferredoxin oxidoreductase subunit alpha: KC8_04535; 2-oxoglutarate/2-oxoacid ferredoxin oxidoreductase subunit beta: KC8_04530.
4. Enzyme N6-(dihydrolipoyl)lysine <=> Enzyme N6-(lipoyl)lysine. Reaction R07618 (KC8_15430, KC8_18010), as in step 6 of module M00009.

Phosphatidylethanolamine (PE) biosynthesis, PA => PS => PE (module M00093, complete in this genome):
1. Phosphatidate <=> CDP-diacylglycerol. CTP + Phosphatidate <=> Diphosphate + CDP-diacylglycerol (R01799, EC 2.7.7.41). Catalysed by phosphatidate cytidylyltransferase: KC8_07705.
2. CDP-diacylglycerol <=> Phosphatidylserine. CDP-diacylglycerol + L-Serine <=> CMP + Phosphatidylserine (R01800, EC 2.7.8.8). Catalysed by CDP-diacylglycerol---serine O-phosphatidyltransferase: KC8_07740.
3. Phosphatidylserine <=> Phosphatidylethanolamine. Phosphatidylserine <=> Phosphatidylethanolamine + CO2 (R02055, EC 4.1.1.65). Catalysed by phosphatidylserine decarboxylase: KC8_07745.

Arginine biosynthesis, ornithine => arginine (module M00844, complete in this genome):
1. Carbamoyl phosphate + L-Ornithine <=> L-Citrulline. Carbamoyl phosphate + L-Ornithine <=> Orthophosphate + L-Citrulline (R01398, EC 2.1.3.3). Catalysed by ornithine carbamoyltransferase: KC8_07830.
2. L-Citrulline + L-Aspartate <=> N-(L-Arginino)succinate. ATP + L-Citrulline + L-Aspartate <=> AMP + Diphosphate + N-(L-Arginino)succinate (R01954, EC 6.3.4.5). Catalysed by argininosuccinate synthase: KC8_14500.
3. N-(L-Arginino)succinate <=> L-Arginine + Fumarate. N-(L-Arginino)succinate <=> Fumarate + L-Arginine (R01086, EC 4.3.2.1). Catalysed by argininosuccinate lyase: KC8_13010.

Cysteine biosynthesis, serine => cysteine (module M00021, complete in this genome):
1. L-Serine <=> O-Acetyl-L-serine. L-Serine + Acetyl-CoA <=> O-Acetyl-L-serine + CoA (R00586, EC 2.3.1.30). Catalysed by serine O-acetyltransferase: KC8_03175.
2. O-Acetyl-L-serine + Hydrogen sulfide <=> L-Cysteine. O-Acetyl-L-serine + Hydrogen sulfide <=> L-Cysteine + Acetate (R00897, EC 2.5.1.47). Catalysed by cysteine synthase: KC8_01420, KC8_09190.

Glutathione biosynthesis, glutamate => glutathione (module M00118, complete in this genome):
1. L-Glutamate <=> gamma-L-Glutamyl-L-cysteine. ATP + L-Glutamate + L-Cysteine <=> ADP + Orthophosphate + gamma-L-Glutamyl-L-cysteine (R00894, EC 6.3.2.2). Catalysed by glutamate---cysteine ligase: KC8_15025.
2. gamma-L-Glutamyl-L-cysteine <=> Glutathione. ATP + gamma-L-Glutamyl-L-cysteine + Glycine <=> ADP + Orthophosphate + Glutathione (R00497, EC 6.3.2.3). Catalysed by glutathione synthase: KC8_18850.

CAM (Crassulacean acid metabolism), light (module M00169, complete in this genome):
1. (S)-Malate <=> Pyruvate + CO2. (S)-Malate + NADP+ <=> Pyruvate + CO2 + NADPH + H+ (R00216, EC 1.1.1.40). Catalysed by malate dehydrogenase (oxaloacetate-decarboxylating)(NADP+): KC8_14780.
2. Pyruvate <=> Phosphoenolpyruvate. ATP + Pyruvate + Orthophosphate <=> AMP + Phosphoenolpyruvate + Diphosphate (R00206, EC 2.7.9.1). Catalysed by pyruvate, orthophosphate dikinase: KC8_11050.

Proline degradation, proline => glutamate (module M00970, complete in this genome):
1. L-Proline <=> (S)-1-Pyrroline-5-carboxylate. L-Proline + Quinone <=> (S)-1-Pyrroline-5-carboxylate + Hydroquinone (R01253, EC 1.5.5.2). Catalysed by RHH-type transcriptional regulator, proline utilization regulon repressor / proline dehydrogenase / delta 1-pyrroline-5-carboxylate dehydrogenase: KC8_07265.
2. (S)-1-Pyrroline-5-carboxylate <=> L-Glutamate 5-semialdehyde. L-Glutamate 5-semialdehyde <=> (S)-1-Pyrroline-5-carboxylate + H2O (R03314). Non-enzymatic.
3. L-Glutamate 5-semialdehyde <=> L-Glutamate. L-Glutamate 5-semialdehyde + NADP+ + H2O <=> L-Glutamate + NADPH + H+ (R13148, EC 1.2.1.88). Catalysed by RHH-type transcriptional regulator, proline utilization regulon repressor / proline dehydrogenase / delta 1-pyrroline-5-carboxylate dehydrogenase: KC8_07265.

UDP-GlcA/GalA biosynthesis, UDP-Glc => UDP-GlcA => UDP-GalA (module M00999, complete in this genome):
1. UDP-glucose <=> UDP-glucuronate. UDP-glucose + H2O + 2 NAD+ <=> UDP-glucuronate + 2 NADH + 2 H+ (R00286, EC 1.1.1.22). Catalysed by UDPglucose 6-dehydrogenase: KC8_12905.
2. UDP-glucuronate <=> UDP-D-galacturonate (R01385, EC 5.1.3.6). Catalysed by UDP-glucuronate 4-epimerase: KC8_10995.

Reductive pentose phosphate cycle (Calvin cycle) (module M00165, partly present):
1. CO2 + D-Ribulose 1,5-bisphosphate <=> 3-Phospho-D-glycerate. Reaction R00024. No gene is listed for this step.
2. 3-Phospho-D-glycerate <=> 3-Phospho-D-glyceroyl phosphate. Reaction R01512 (KC8_04255), as in step 4 of module M00003.
3. 3-Phospho-D-glyceroyl phosphate <=> D-Glyceraldehyde 3-phosphate. Reaction R01061 (KC8_04265, KC8_13855), as in step 5 of module M00003. Alternatively: Reaction R01063 (KC8_13855), as in step 5 of module M00003.
4. D-Glyceraldehyde 3-phosphate <=> Glycerone phosphate. Reaction R01015 (KC8_00370), as in step 6 of module M00003.
5. D-Glyceraldehyde 3-phosphate + Glycerone phosphate <=> D-Fructose 1,6-bisphosphate. Reaction R01068 (KC8_04245), as in step 7 of module M00003.
6. D-Fructose 1,6-bisphosphate <=> D-Fructose 6-phosphate. Reaction R00762 (KC8_14555), as in step 8 of module M00003.
7. D-Fructose 6-phosphate + D-Glyceraldehyde 3-phosphate <=> D-Erythrose 4-phosphate + D-Xylulose 5-phosphate. Reaction R01067 (KC8_04270), as in step 8 of module M00004.
8. D-Erythrose 4-phosphate + Glycerone phosphate <=> Sedoheptulose 1,7-bisphosphate. Sedoheptulose 1,7-bisphosphate <=> Glycerone phosphate + D-Erythrose 4-phosphate (R01829, EC 4.1.2.13). Catalysed by fructose-bisphosphate aldolase, class I: KC8_04245.
9. From the product of step 7: D-Erythrose 4-phosphate + D-Fructose 6-phosphate <=> Sedoheptulose 7-phosphate + D-Glyceraldehyde 3-phosphate. Reaction R08575 (KC8_18830), as in step 7 of module M00004.
10. From the product of step 8: Sedoheptulose 1,7-bisphosphate <=> Sedoheptulose 7-phosphate. Sedoheptulose 1,7-bisphosphate + H2O <=> Sedoheptulose 7-phosphate + Orthophosphate (R01845, EC 3.1.3.11, 3.1.3.37). Catalysed by fructose-1,6-bisphosphatase II / sedoheptulose-1,7-bisphosphatase: KC8_14555.
11. Sedoheptulose 7-phosphate + D-Glyceraldehyde 3-phosphate <=> D-Ribose 5-phosphate + D-Xylulose 5-phosphate. Reaction R01641 (KC8_04270), as in step 6 of module M00004.
12. D-Ribose 5-phosphate <=> D-Ribulose 5-phosphate. Reaction R01056 (KC8_17270), as in step 5 of module M00004.
13. From the product of step 11: D-Xylulose 5-phosphate <=> D-Ribulose 5-phosphate. Reaction R01529 (KC8_11110), as in step 4 of module M00004.
14. D-Ribulose 5-phosphate <=> D-Ribulose 1,5-bisphosphate. Reaction R01523. No gene is listed for this step.

Tetrahydrofolate biosynthesis, GTP => THF (module M00126, partly present):
1. GTP <=> Formamidopyrimidine nucleoside triphosphate. GTP + H2O <=> Formamidopyrimidine nucleoside triphosphate (R00428, EC 3.5.4.16). Catalysed by GTP cyclohydrolase IA: KC8_03460, KC8_05725.
2. Formamidopyrimidine nucleoside triphosphate <=> 2,5-Diaminopyrimidine nucleoside triphosphate. Formamidopyrimidine nucleoside triphosphate + H2O <=> 2,5-Diaminopyrimidine nucleoside triphosphate + Formate (R05046, EC 3.5.4.16). Catalysed by GTP cyclohydrolase IA: KC8_03460, KC8_05725.
3. 2,5-Diaminopyrimidine nucleoside triphosphate <=> 2,5-Diamino-6-(5'-triphosphoryl-3',4'-trihydroxy-2'-oxopentyl)-amino-4-oxopyrimidine (R05048, EC 3.5.4.16). Catalysed by GTP cyclohydrolase IA: KC8_03460, KC8_05725.
4. 2,5-Diamino-6-(5'-triphosphoryl-3',4'-trihydroxy-2'-oxopentyl)-amino-4-oxopyrimidine <=> 7,8-Dihydroneopterin 3'-triphosphate. 7,8-Dihydroneopterin 3'-triphosphate + H2O <=> 2,5-Diamino-6-(5'-triphosphoryl-3',4'-trihydroxy-2'-oxopentyl)-amino-4-oxopyrimidine (R04639, EC 3.5.4.16). Catalysed by GTP cyclohydrolase IA: KC8_03460, KC8_05725.
5. 7,8-Dihydroneopterin 3'-triphosphate <=> Dihydroneopterin phosphate. Reaction R04638. No gene is listed for this step.
6. Dihydroneopterin phosphate <=> 7,8-Dihydroneopterin. Reaction R04621. No gene is listed for this step.
7. 7,8-Dihydroneopterin <=> 6-(Hydroxymethyl)-7,8-dihydropterin. 7,8-Dihydroneopterin <=> Glycolaldehyde + 6-(Hydroxymethyl)-7,8-dihydropterin (R03504, EC 4.1.2.25). Catalysed by 7,8-dihydroneopterin aldolase/epimerase/oxygenase: KC8_20010.
8. 6-(Hydroxymethyl)-7,8-dihydropterin <=> 6-Hydroxymethyl-7,8-dihydropterin diphosphate. ATP + 6-(Hydroxymethyl)-7,8-dihydropterin <=> AMP + 6-Hydroxymethyl-7,8-dihydropterin diphosphate (R03503, EC 2.7.6.3). Catalysed by 2-amino-4-hydroxy-6-hydroxymethyldihydropteridine diphosphokinase: KC8_07455.
9. From the product of step 7: 6-(Hydroxymethyl)-7,8-dihydropterin <=> Dihydropteroate. 6-(Hydroxymethyl)-7,8-dihydropterin + 4-Aminobenzoate <=> Dihydropteroate + H2O (R03066, EC 2.5.1.15). Catalysed by dihydropteroate synthase: KC8_17350.
10. From the product of step 8: 6-Hydroxymethyl-7,8-dihydropterin diphosphate <=> Dihydropteroate. 6-Hydroxymethyl-7,8-dihydropterin diphosphate + 4-Aminobenzoate <=> Diphosphate + Dihydropteroate (R03067, EC 2.5.1.15). Catalysed by dihydropteroate synthase: KC8_17350.
11. Dihydropteroate <=> Dihydrofolate. ATP + Dihydropteroate + L-Glutamate <=> ADP + Orthophosphate + Dihydrofolate (R02237, EC 6.3.2.12, 6.3.2.17). Catalysed by dihydrofolate synthase / folylpolyglutamate synthase: KC8_03510.
12. Dihydrofolate <=> Tetrahydrofolate. Tetrahydrofolate + NAD+ <=> Dihydrofolate + NADH + H+ (R00936, EC 1.5.1.3). Catalysed by dihydrofolate reductase: KC8_11960. Alternatively: Tetrahydrofolate + NADP+ <=> Dihydrofolate + NADPH + H+ (R00939, EC 1.5.1.3). Catalysed by dihydrofolate reductase: KC8_11960.

Heme biosynthesis, plants and bacteria, glutamate => heme (module M00121, partly present):
1. L-Glutamate <=> L-Glutamyl-tRNA(Glu). tRNA(Glu) + L-Glutamate + ATP <=> L-Glutamyl-tRNA(Glu) + Diphosphate + AMP (R05578, EC 6.1.1.17). Catalysed by glutamyl-tRNA synthetase: KC8_04795, KC8_14385.
2. L-Glutamyl-tRNA(Glu) <=> (S)-4-Amino-5-oxopentanoate. Reaction R04109. No gene is listed for this step.
3. (S)-4-Amino-5-oxopentanoate <=> 5-Aminolevulinate. Reaction R02272. No gene is listed for this step.
4. 5-Aminolevulinate <=> Porphobilinogen. 2 5-Aminolevulinate <=> Porphobilinogen + 2 H2O (R00036, EC 4.2.1.24). Catalysed by porphobilinogen synthase: KC8_10150.
5. Porphobilinogen <=> Hydroxymethylbilane. 4 Porphobilinogen + H2O <=> Hydroxymethylbilane + 4 Ammonia (R00084, EC 2.5.1.61). Catalysed by hydroxymethylbilane synthase: KC8_14640.
6. Hydroxymethylbilane <=> Uroporphyrinogen III. Hydroxymethylbilane <=> Uroporphyrinogen III + H2O (R03165, EC 4.2.1.75). Catalysed by uroporphyrinogen-III synthase: KC8_14645.
7. Uroporphyrinogen III <=> Coproporphyrinogen III. Uroporphyrinogen III <=> Coproporphyrinogen III + 4 CO2 (R03197, EC 4.1.1.37). Catalysed by uroporphyrinogen decarboxylase: KC8_12630.
8. Coproporphyrinogen III <=> Protoporphyrinogen IX. Coproporphyrinogen III + Oxygen <=> Protoporphyrinogen IX + 2 CO2 + 2 H2O (R03220, EC 1.3.3.3). Catalysed by coproporphyrinogen III oxidase: KC8_07780. Alternatively: Coproporphyrinogen III + 2 S-Adenosyl-L-methionine <=> Protoporphyrinogen IX + 2 CO2 + 2 L-Methionine + 2 5'-Deoxyadenosine (R06895, EC 1.3.98.3). Catalysed by oxygen-independent coproporphyrinogen III oxidase: KC8_16730.
9. Protoporphyrinogen IX <=> Protoporphyrin. Protoporphyrinogen IX + 3 Acceptor <=> Protoporphyrin + 3 Reduced acceptor (R12605, EC 1.3.99.-). Catalysed by protoporphyrinogen IX oxidase: KC8_12625.
10. Protoporphyrin <=> Heme. Protoporphyrin + Fe2+ <=> Heme + 2 H+ (R00310, EC 4.98.1.1). Catalysed by protoporphyrin/coproporphyrin ferrochelatase: KC8_08575.

Pimeloyl-ACP biosynthesis, BioC-BioH pathway, malonyl-ACP => pimeloyl-ACP (module M00572, partly present):
1. Malonyl-[acyl-carrier protein] <=> Malonyl-[acp] methyl ester. S-Adenosyl-L-methionine + Malonyl-[acyl-carrier protein] <=> S-Adenosyl-L-homocysteine + Malonyl-[acp] methyl ester (R09543, EC 2.1.1.197). Catalysed by malonyl-CoA O-methyltransferase: KC8_16270.
2. Malonyl-[acp] methyl ester <=> 3-Ketoglutaryl-[acp] methyl ester. Malonyl-[acp] methyl ester + Malonyl-[acyl-carrier protein] <=> 3-Ketoglutaryl-[acp] methyl ester + CO2 + Acyl-carrier protein (R10115, EC 2.3.1.179). Catalysed by 3-oxoacyl-[acyl-carrier-protein] synthase II: KC8_03405.
3. 3-Ketoglutaryl-[acp] methyl ester <=> 3-Hydroxyglutaryl-[acp] methyl ester. 3-Ketoglutaryl-[acp] methyl ester + NADPH + H+ <=> 3-Hydroxyglutaryl-[acp] methyl ester + NADP+ (R10116, EC 1.1.1.100). Catalysed by 3-oxoacyl-[acyl-carrier protein] reductase: KC8_00860, KC8_02360, KC8_03415, KC8_05510, KC8_06490, KC8_07075, KC8_09705, KC8_19605.
4. 3-Hydroxyglutaryl-[acp] methyl ester <=> Enoylglutaryl-[acp] methyl ester. 3-Hydroxyglutaryl-[acp] methyl ester <=> Enoylglutaryl-[acp] methyl ester + H2O (R10117, EC 4.2.1.59). Catalysed by 3-hydroxyacyl-[acyl-carrier-protein] dehydratase: KC8_07680.
5. Enoylglutaryl-[acp] methyl ester <=> Glutaryl-[acp] methyl ester. Enoylglutaryl-[acp] methyl ester + NADPH + H+ <=> Glutaryl-[acp] methyl ester + NADP+ (R10118, EC 1.3.1.10). Catalysed by enoyl-[acyl-carrier protein] reductase I: KC8_19965.
6. Glutaryl-[acp] methyl ester <=> 3-Ketopimeloyl-[acp] methyl ester. Glutaryl-[acp] methyl ester + Malonyl-[acyl-carrier protein] <=> 3-Ketopimeloyl-[acp] methyl ester + CO2 + Acyl-carrier protein (R10119, EC 2.3.1.179). Catalysed by 3-oxoacyl-[acyl-carrier-protein] synthase II: KC8_03405.
